2015_04_30_model (marichards/methanococcus): Lysine biosynthesis
Organism: an organism or community that the file does not name
6 reactions and 5 genes.
The model file names no subsystems; reactions are grouped by the subsystem or pathway that their identifiers have in BiGG, VMH, KEGG or MetaCyc, so a group may be only a fragment of its pathway.

- H + NADPH + Dihydrodipicolinate => NADP + tetrahydrodipicolinate in the cytosol. 2,3,4,5-Tetrahydrodipicolinate:NADP+ oxidoreductase (EC 1.3.1.26), encoded by mmp0923. KEGG R04199.
- Acetyl-CoA + H2O + tetrahydrodipicolinate => CoA + L-2-Acetamido-6-oxopimelate in the cytosol. Acetyl-CoA:L-2,3,4,5-tetrahydrodipicolinate N2-acetyltransferase (EC 2.3.1.89), encoded by mmp0350. KEGG R04364.
- L-Glutamate + L-2-Acetamido-6-oxopimelate => 2-Oxoglutarate + N-acetyl-LL-2_6-diaminopimelate in the cytosol. Acetyl-L,L-diaminopimelate aminotransferase (EC 2.6.1.-), encoded by mmp1072. KEGG R04467.
- H2O + N-acetyl-LL-2_6-diaminopimelate => Acetate + LL-2_6-Diaminopimelate in the cytosol. N6-Acetyl-LL-2,6-diaminoheptanedioate amidohydrolase (EC 3.5.1.47), no gene assigned. KEGG R02733.
- LL-2_6-Diaminopimelate <=> meso-2_6-Diaminopimelate in the cytosol. LL-2,6-Diaminoheptanedioate 2-epimerase (EC 5.1.1.7), encoded by mmp0917. KEGG R02735.
- H + meso-2_6-Diaminopimelate => CO2 + L-Lysine in the cytosol. meso-2,6-Diaminoheptanedioate carboxy-lyase (EC 4.1.1.20), encoded by mmp1200. KEGG R00451.

Genes: mmp0917, mmp1200, mmp0350, mmp1072, mmp0923